Path2Models BMID000000142741: Pentose phosphate pathway
Organism: Neisseria meningitidis serogroup B (strain M04-240196)
19 reactions and 16 genes.
The model assigns no subsystems; reactions are grouped by the KEGG pathway of their KEGG reaction, so a group may be only a fragment of its pathway. Arrows are two-way because the pipeline did not curate directions.

reaction | equation | compartment | EC | gene rule | PMID
MNXR2184_i: D-fructose-1,6-bisphosphate D-glyceraldehyde-3-phosphate-lyase (glycerone-phosphate-forming) | D-fructofuranose 1,6-bisphosphate(4-) <-> D-glyceraldehyde 3-phosphate + glycerone phosphate | intracellular | 4.1.2.13 | NMBM04240196_1807 | -
MNXR1488_i: 2-dehydro-3-deoxy-D-gluconate-6-phosphate D-glyceraldehyde-3-phosphate-lyase | pyruvate + D-glyceraldehyde 3-phosphate <-> 2-dehydro-3-deoxy-6-phosphonato-D-gluconate(3-) | intracellular | 4.1.2.-, 4.1.2.14 | NMBM04240196_0812 | -
MNXR1874_i: 6-Phospho-D-gluconate hydro-lyase(2-dehydro-3-deoxy-6-phospho-D-gluconate-forming) | H2O + 2-dehydro-3-deoxy-6-phosphonato-D-gluconate(3-) <-> 6-phosphonatooxy-D-gluconate | intracellular | 4.2.1.12 | NMBM04240196_0813 | -
MNXR2793_i: 6-phospho-D-gluconate:NADP+ 2-oxidoreductase (decarboxylating) | CO(2) + D-ribulose 5-phosphate(2-) + NADPH <-> 6-phosphonatooxy-D-gluconate + NADP(+) | intracellular | 1.1.1.-, 1.1.1.44 | NMBM04240196_0016 | -
MNXR4190_i: 6-Phospho-D-glucono-1,5-lactone lactonohydrolase | H2O + 6-O-phosphono-D-glucono-1,5-lactone <-> H(+) + 6-phosphonatooxy-D-gluconate | intracellular | 3.1.1.31 | NMBM04240196_0815 | -
MNXR2794_i: ATP:D-Gluconate 6-phosphotransferase | H(+) + 6-phosphonatooxy-D-gluconate + ADP <-> ATP + D-gluconate | intracellular | 2.7.1.12 | NMBM04240196_1970 | -
MNXR2456_i: D-glucose-6-phosphate:NADP+ 1-oxidoreductase | H(+) + 6-O-phosphono-D-glucono-1,5-lactone + NADPH <-> NADP(+) + beta-D-glucose 6-phosphate(2-) | intracellular | 1.1.1.49 | NMBM04240196_0814 | -
MNXR6501_i: alpha-D-Glucose 6-phosphate ketol-isomerase | alpha-D-glucose 6-phosphate(2-) <-> beta-D-glucose 6-phosphate(2-) | intracellular | 5.1.3.15, 5.3.1.9 | NMBM04240196_0342 or NMBM04240196_0818 | -
MNXR56324_i: Sedoheptulose-7-phosphate:D-glyceraldehyde-3-phosphate glycolaldehyde transferase | sedoheptulose 7-phosphate(2-) + D-glyceraldehyde 3-phosphate <-> D-xylulose 5-phosphate(2-) + D-ribose 5-phosphate | intracellular | 2.2.1.1 | NMBM04240196_0759 | -
MNXR55861_i: ATP:D-ribose-5-phosphate diphosphotransferase | H(+) + AMP + 5-phosphoribosyl diphosphate <-> ATP + D-ribose 5-phosphate | intracellular | 2.7.6.1 | NMBM04240196_1286 | -
MNXR55894_i: D-ribose-5-phosphate aldose-ketose-isomerase | D-ribulose 5-phosphate(2-) <-> D-ribose 5-phosphate | intracellular | 5.3.1.20, 5.3.1.6 | NMBM04240196_0709 | -
MNXR55844_i: D-Ribose 1,5-phosphomutase | alpha-D-ribose 1-phosphate(2-) <-> D-ribose 5-phosphate | intracellular | 5.4.2.2, 5.4.2.7 | NMBM04240196_1374 | -
MNXR4653_i: D-Ribulose-5-phosphate 3-epimerase | D-xylulose 5-phosphate(2-) <-> D-ribulose 5-phosphate(2-) | intracellular | 5.1.3.1 | NMBM04240196_0959 | -
MNXR35646_i: D-Fructose 6-phosphate:D-glyceraldehyde-3-phosphate glycolaldehyde transferase | D-xylulose 5-phosphate(2-) + D-erythrose 4-phosphate(2-) <-> D-glyceraldehyde 3-phosphate + beta-D-fructofuranose 6-phosphate(2-) | intracellular | 2.2.1.1 | NMBM04240196_0759 | -
MNXR35645_i: sedoheptulose-7-phosphate:D-glyceraldehyde-3-phosphate glyceronetransferase | D-erythrose 4-phosphate(2-) + beta-D-fructofuranose 6-phosphate(2-) <-> sedoheptulose 7-phosphate(2-) + D-glyceraldehyde 3-phosphate | intracellular | 2.2.1.2 | NMBM04240196_0358 | -
MNXR39683_i: D-Fructose-1,6-bisphosphate 1-phosphohydrolase | H2O + D-fructofuranose 1,6-bisphosphate(4-) <-> beta-D-fructofuranose 6-phosphate(2-) + phosphate | intracellular | 3.1.3.11 | NMBM04240196_1103 | -
MNXR35757_i: alpha-D-Glucose 6-phosphate ketol-isomerase | beta-D-fructofuranose 6-phosphate(2-) <-> alpha-D-glucose 6-phosphate(2-) | intracellular | 5.3.1.9 | NMBM04240196_0342 or NMBM04240196_0818 | -
MNXR39694_i: ATP:D-fructose-6-phosphate 1-phosphotransferase | H(+) + D-fructofuranose 1,6-bisphosphate(4-) + ADP <-> ATP + beta-D-fructofuranose 6-phosphate(2-) | intracellular | 2.7.1.11 | NMBM04240196_1103 | -
MNXR39702_i: ADP:D-fructose-6-phosphate 1-phosphotransferase | H(+) + AMP + D-fructofuranose 1,6-bisphosphate(4-) <-> ADP + beta-D-fructofuranose 6-phosphate(2-) | intracellular | 2.7.1.146 | NMBM04240196_1103 | -

Genes: NMBM04240196_1807, NMBM04240196_1103, NMBM04240196_0342, NMBM04240196_0818, NMBM04240196_0812, NMBM04240196_1286, NMBM04240196_0759, NMBM04240196_0709, NMBM04240196_0959, NMBM04240196_0016, NMBM04240196_0815, NMBM04240196_0814, NMBM04240196_0813, NMBM04240196_1970, NMBM04240196_0358, NMBM04240196_1374